Path2Models BMID000000142504: Synthesis and degradation of ketone bodies
Organism: Enterococcus faecalis str. Symbioflor 1
1 reaction and 1 gene.
The model assigns no subsystems; reactions are grouped by the KEGG pathway of their KEGG reaction, so a group may be only a fragment of its pathway. Arrows are two-way because the pipeline did not curate directions.

- H(+) + CoA + (3S)-3-hydroxy-3-methylglutaryl-CoA(5-) <-> acetoacetyl-CoA(4-) + H2O + acetyl-CoA(4-) in the intracellular. acetyl-CoA:acetoacetyl-CoA C-acetyltransferase (thioester-hydrolysing, carboxymethyl-forming) (EC 2.3.3.10, 4.1.3.5), encoded by EFS1_1183.